Lactobacillus aquaticus DSM 21051 (Tjmoutinho/Lactobacillus): Glyoxylate and dicarboxylate metabolism
Organism: Liquorilactobacillus aquaticus DSM 21051
4 reactions and 3 genes.
The model file names no subsystems; reactions are grouped by the subsystem or pathway that their identifiers have in BiGG, VMH, KEGG or MetaCyc, so a group may be only a fragment of its pathway.

1. (R)-Glycerate:NAD+ oxidoreductase, EC 1.1.1.60
   NAD + Glycerate ⇌ NADH + H+ + Tartronate semialdehyde  (cytosol)
   Genes: 1423725_._3_._peg_._1248 or 1423725_._3_._peg_._1248

2. (R)-Glycerate:NADP+ oxidoreductase, EC 1.1.1.60
   NADP + Glycerate ⇌ NADPH + H+ + Tartronate semialdehyde  (cytosol)
   Genes: 1423725_._3_._peg_._1248 or 1423725_._3_._peg_._1248

3. glycine synthase, EC 1.4.4.2, 1.8.1.4, 2.1.2.10
   NAD + Glycine + Tetrahydrofolate ⇌ NADH + CO2 + NH3 + 5-10-Methylenetetrahydrofolate  (cytosol)
   Genes: 1423725_._3_._peg_._982

4. 2-oxoglutarate:glyoxylate succinaldehydetransferase (decarboxylating), EC 2.2.1.5
   CO2 + 2-Hydroxy-3-oxoadipate ⇌ 2-Oxoglutarate + Glyoxalate + H+  (cytosol)
   Genes: 1423725_._3_._peg_._420

Genes: 1423725_._3_._peg_._1248, 1423725_._3_._peg_._982, 1423725_._3_._peg_._420